Path2Models BMID000000140424: Pyruvate metabolism
Organism: Synechococcus sp. (strain JA-2-3B'a(2-13))
27 reactions and 30 genes.
The model assigns no subsystems; reactions are grouped by the KEGG pathway of their KEGG reaction, so a group may be only a fragment of its pathway. Arrows are two-way because the pipeline did not curate directions.

1. ATP:acetate phosphotransferase, EC 2.7.2.1, 2.7.2.15
   acetyl phosphate(2-) + ADP <-> acetate + ATP  (intracellular)
   Genes: CYB_1384

2. Acetyl phosphate phosphohydrolase, EC 3.6.1.7
   H2O + acetyl phosphate(2-) <-> H(+) + acetate + phosphate  (intracellular)
   Genes: CYB_0710

3. diphosphate:acetate phosphotransferase, EC 2.7.2.12
   acetyl phosphate(2-) + phosphate <-> diphosphate(3-) + acetate  (intracellular)
   Genes: CYB_1384

4. (R)-S-Lactoylglutathione hydrolase, EC 3.1.2.6
   H(+) + (R)-lactate + glutathione <-> (R)-S-lactoylglutathionate(1-) + H2O  (intracellular)
   Genes: CYB_0151 or CYB_1927

5. Acetyl-CoA:carbon-dioxide ligase (ADP-forming), EC 6.4.1.2
   H(+) + malonyl-CoA(5-) + ADP + phosphate <-> acetyl-CoA(4-) + ATP + bicarbonate  (intracellular)
   Genes: CYB_0436 or CYB_1391 or CYB_2665 or CYB_2755

6. acetyl-CoA:enzyme N6-(dihydrolipoyl)lysine S-acetyltransferase, EC 2.3.1.12
   dihydrolipoylprotein + acetyl-CoA(4-) <-> CoA + [Dihydrolipoyllysine-residue acetyltransferase] S-acetyldihydrolipoyllysine  (intracellular)
   Genes: CYB_1116 or CYB_0299 or CYB_0749 or CYB_1765

7. R03270, EC 1.2.4.1
   H(+) + [Dihydrolipoyllysine-residue acetyltransferase] S-acetyldihydrolipoyllysine + Thiamine diphosphate <-> 2-Hydroxyethyl-ThPP + Enzyme N6-(lipoyl)lysine  (intracellular)
   Genes: CYB_0299 or CYB_1765 or CYB_0749 or CYB_1116

8. pyruvate:thiamin diphosphate acetaldehydetransferase (decarboxylating), EC 1.2.4.1, 2.2.1.6, 4.1.1.1
   H(+) + H(+) + pyruvate + Thiamine diphosphate <-> CO(2) + 2-Hydroxyethyl-ThPP  (intracellular)
   Genes: CYB_0299 or CYB_1765 or CYB_0648 or CYB_0971 or CYB_2144 or CYB_0749 or CYB_1116

9. phosphate:oxaloacetate carboxy-lyase (adding phosphate;phosphoenolpyruvate-forming), EC 4.1.1.31
   H(+) + oxaloacetate + phosphate <-> CO(2) + H2O + phosphoenolpyruvate  (intracellular)
   Genes: CYB_1842

10. (S)-malate:NAD+ oxidoreductase (decarboxylating), EC 1.1.1.38, 1.1.1.39, 1.1.1.40, 4.1.1.3
   NAD(+) + (S)-malate <-> NADH(2-) + CO(2) + pyruvate  (intracellular)
   Genes: CYB_0613

11. pyruvate:ferredoxin 2-oxidoreductase (CoA-acetylating), EC 1.2.7.-, 1.2.7.1
   H(+) + CO(2) + reduced ferredoxin + acetyl-CoA(4-) <-> CoA + oxidized ferredoxin + pyruvate  (intracellular)
   Genes: CYB_0245 or CYB_0299 or CYB_0749 or CYB_1116 or CYB_1765

12. (S)-Lactate:NAD+ oxidoreductase, EC 1.1.1.27
   H(+) + NADH(2-) + pyruvate <-> (S)-lactate + NAD(+)  (intracellular)
   Genes: CYB_2165

13. (S)-Lactate:ferricytochrome-c 2-oxidoreductase, EC 1.1.2.3
   2 H(+) + pyruvate + 2 ferrocytochrome c <-> (S)-lactate + 2 ferricytochrome c  (intracellular)
   Genes: CYB_2165

14. (S)-Lactate:oxaloacetate oxidoreductase, EC 1.1.99.7
   pyruvate + (S)-malate <-> (S)-lactate + oxaloacetate  (intracellular)
   Genes: CYB_2165

15. ATP:oxaloacetate carboxy-lyase (transphosphorylating;phosphoenolpyruvate-forming), EC 4.1.1.49
   CO(2) + ADP + phosphoenolpyruvate <-> ATP + oxaloacetate  (intracellular)
   Genes: CYB_1842

16. GTP:oxaloacetate carboxy-lyase (adding GTP;phosphoenolpyruvate-forming), EC 4.1.1.32
   H(+) + oxaloacetate + GTP <-> CO(2) + GDP(2-) + phosphoenolpyruvate  (intracellular)
   Genes: CYB_1842

17. ITP:oxaloacetate carboxy-lyase (adding ITP; phosphoenolpyruvate-forming), EC 4.1.1.32, 4.1.1.49
   H(+) + CO(2) + phosphoenolpyruvate + IDP <-> ITP(3-) + oxaloacetate  (intracellular)
   Genes: CYB_1842

18. ATP:pyruvate 2-O-phosphotransferase, EC 2.7.1.40
   pyruvate + ATP <-> H(+) + ADP + phosphoenolpyruvate  (intracellular)
   Genes: CYB_1545 or CYB_2384 or CYB_0270 or CYB_1115

19. ATP:pyruvate,water phosphotransferase, EC 2.7.9.2
   H2O + pyruvate + ATP <-> 2 H(+) + AMP + phosphoenolpyruvate + phosphate  (intracellular)
   Genes: CYB_1115 or CYB_1545 or CYB_2384

20. NTP:pyruvate O2-phosphotransferase, EC 2.7.1.40
   pyruvate + ribonucleoside triphosphate <-> ribonucleoside diphosphate + phosphoenolpyruvate  (intracellular)
   Genes: CYB_1545 or CYB_2384 or CYB_1115

21. enzyme N6-(dihydrolipoyl)lysine:NAD+ oxidoreductase, EC 1.8.1.4
   H(+) + NADH(2-) + Enzyme N6-(lipoyl)lysine <-> dihydrolipoylprotein + NAD(+)  (intracellular)
   Genes: CYB_0749 or CYB_0299 or CYB_1116 or CYB_1765

22. acetaldehyde:NAD+ oxidoreductase (CoA-acetylating), EC 1.2.1.10
   H(+) + NADH(2-) + acetyl-CoA(4-) <-> CoA + acetaldehyde + NAD(+)  (intracellular)
   Genes: CYB_0241

23. Acetyl-CoA:formate C-acetyltransferase, EC 1.97.1.4, 2.3.1.54
   CoA + pyruvate <-> acetyl-CoA(4-) + formate  (intracellular)
   Genes: CYB_0245 or CYB_0299 or CYB_0749 or CYB_1116 or CYB_1765

24. acetyl-CoA:3-methyl-2-oxobutanoate C-acetyltransferase (thioester-hydrolysing, carboxymethyl-forming), EC 2.3.3.13, 4.1.3.12
   H2O + acetyl-CoA(4-) + 3-methyl-2-oxobutanoate <-> H(+) + CoA + (2S)-2-isopropylmalate(2-)  (intracellular)
   Genes: CYB_1307 or CYB_1442

25. acetyl-CoA:2-oxoglutarate C-acetyltransferase (thioester-hydrolysing, carboxymethyl forming), EC 2.3.3.14, 4.1.3.21
   H2O + 2-oxoglutarate + acetyl-CoA(4-) <-> H(+) + (2R)-homocitrate + CoA  (intracellular)
   Genes: CYB_0424

26. Succinate:ubiquinone oxidoreductase, EC 1.3.5.1
   succinate(2-) + Ubiquinone <-> Ubiquinol + fumarate(2-)  (intracellular)
   Genes: CYB_2127 or CYB_2507

27. (S)-malate hydro-lyase (fumarate-forming), EC 4.2.1.2
   H2O + fumarate(2-) <-> (S)-malate  (intracellular)
   Genes: CYB_0526

Genes: CYB_0299, CYB_1765, CYB_0648, CYB_0971, CYB_2144, CYB_0749, CYB_1116, CYB_2165, CYB_1545, CYB_2384, CYB_0270, CYB_1115, CYB_0526, CYB_1307, CYB_1442, CYB_0424, CYB_1384, CYB_1842, CYB_0151, CYB_1927, CYB_0613, CYB_0245, CYB_0241, CYB_0436, CYB_1391, CYB_2665, CYB_2755, CYB_0710, CYB_2127, CYB_2507